Amino acids and related molecules in Pseudobutyrivibrio ruminis HUN009
Subsystem of EMBL GEMs Pseudobutyrivibrio ruminis HUN009, a genome-scale metabolic model of Pseudobutyrivibrio ruminis HUN009. It holds 8 reactions and 6 genes.
The model file names no subsystems; reactions are grouped by the subsystem or pathway that their identifiers have in BiGG, VMH, KEGG or MetaCyc, so a group may be only a fragment of its pathway.

- L-Glutamine + 5-[(5-phospho-1-deoxyribulos-1-ylamino)methylideneamino]-1-(5-phosphoribosyl)imidazole-4-carboxamide => 5-Amino-1-(5-Phospho-D-ribosyl)imidazole-4-carboxamide + D-erythro-1-(Imidazol-4-yl)glycerol 3-phosphate + L-Glutamate + 2 H+ in the cytosol. Imidazole glycerol 3 phosphate synthase (EC 2.4.2.-, 4.1.3.-, 4.3.2.), encoded by WP_033154196.1.
- D-erythro-1-(Imidazol-4-yl)glycerol 3-phosphate + H+ => H2O + 3-(Imidazol-4-yl)-2-oxopropyl phosphate in the cytosol. Imidazoleglycerol phosphate dehydratase (EC 4.2.1.19), encoded by WP_033154125.1.
- L-Glutamate + 3-(Imidazol-4-yl)-2-oxopropyl phosphate => 2-Oxoglutarate + H+ + L-Histidinol phosphate in the cytosol. Histidinol phosphate transaminase (EC 2.6.1.9), encoded by WP_033154197.1.
- N2-Acetyl-L-ornithine + L-Glutamate <=> N-Acetyl-L-glutamate + L Ornithine in the cytosol. Ornithine transacetylase (EC 2.3.1.35), encoded by WP_033153931.1.
- Carbamoyl phosphate + L Ornithine <=> L-Citrulline + H+ + Phosphate in the cytosol. Ornithine carbamoyltransferase (EC 2.1.3.3), no gene assigned.
- H+ + H2O + 1-(5-Phosphoribosyl)-AMP => 1-(5-Phosphoribosyl)-5-[(5-phosphoribosylamino)methylideneamino]imidazole-4-carboxamide in the cytosol. Phosphoribosyl AMP cyclohydrolase (EC 3.5.4.19), encoded by WP_033154124.1.
- Reduced thioredoxin + L Methionine S oxide => H2O + L-Methionine + Oxidized thioredoxin in the cytosol. L methionine S oxide reductase  trdrd (EC 1.8.4.13, 1.8.4.14), encoded by WP_033153236.1.
- Hydrogen peroxide + L-Methionine => H2O + L Methionine S oxide in the cytosol. L methionine S oxide reductase  H2O2, encoded by WP_033153236.1.

Genes: WP_033154197.1, WP_033154196.1, WP_033154125.1, WP_033153236.1, WP_033153931.1, WP_033154124.1